Bacteroides_plebeius_DSM_17135_SEED_model (LuisSoares/MMinte): Histidine metabolism
Organism: Phocaeicola plebeius DSM 17135
13 reactions and 12 genes.
The model file names no subsystems; reactions are grouped by the subsystem or pathway that their identifiers have in BiGG, VMH, KEGG or MetaCyc, so a group may be only a fragment of its pathway.

1. 5-Amino-2-oxopentanoate:2-oxoglutarate aminotransferase, EC 2.6.1.9
   2-Oxoglutarate + L-histidinol-phosphate <=> L-Glutamate + imidazole acetol-phosphate  (cytosol_0)
   Genes: fig|484018.6.peg.2029 and unknown gene

2. N-Formimino-L-glutamate formiminohydrolase, EC 3.5.3.8
   L-Glutamate + Formamide => H2O + N-Formimino-L-glutamate  (cytosol_0)
   Genes: fig|484018.6.peg.2217 or fig|484018.6.peg.2220

3. 5-Formiminotetrahydrofolate:L-glutamate N-formiminotransferase, EC 2.1.2.5
   L-Glutamate + 5-Formiminotetrahydrofolate <=> Tetrahydrofolate + N-Formimino-L-glutamate  (cytosol_0)
   Genes: fig|484018.6.peg.2771

4. 1 5 phospho D ribosyl ATP diphosphate phospho alpha D ribosyl transferase, EC 2.4.2.17
   ATP + PRPP => PPi + H+ + Phosphoribosyl-ATP  (cytosol_0)
   Genes: fig|484018.6.peg.2031

5. Phosphoribosyl-ATP pyrophosphohydrolase, EC 3.6.1.31
   H2O + Phosphoribosyl-ATP => PPi + 2 H+ + Phosphoribosyl-AMP  (cytosol_0)
   Genes: fig|484018.6.peg.2086 and fig|484018.6.peg.2086

6. 1-(5-phospho-D-ribosyl)-AMP 1,6-hydrolase, EC 3.5.4.19
   H2O + Phosphoribosyl-AMP <=> phosphoribosylformiminoaicar-phosphate  (cytosol_0)
   Genes: fig|484018.6.peg.2086 and fig|484018.6.peg.2086

7. N 5 Phospho D ribosylformimino 5 amino 1 5 phospho D ribosyl 4 imidazolecarboxamide ketol isomerase, EC 5.3.1.16
   H+ + phosphoribosylformiminoaicar-phosphate <=> phosphoribulosylformimino-AICAR-phosphate  (cytosol_0)
   Genes: fig|484018.6.peg.2088

8. Imidazole-glycerol-3-phosphate synthase, EC 2.4.2.-, 4.1.3.-, 4.3.2.10
   L-Glutamine + phosphoribulosylformimino-AICAR-phosphate => L-Glutamate + 2 H+ + D-erythro-imidazol-glycerol-phosphate + AICAR  (cytosol_0)
   Genes: fig|484018.6.peg.2087 and fig|484018.6.peg.2089

9. D-erythro-1-(Imidazol-4-yl)glycerol 3-phosphate hydro-lyase, EC 4.2.1.19
   D-erythro-imidazol-glycerol-phosphate => H2O + imidazole acetol-phosphate  (cytosol_0)
   Genes: fig|484018.6.peg.2028

10. L-Histidinol-phosphate phosphohydrolase, EC 3.1.3.15
   H2O + L-histidinol-phosphate => Phosphate + L-Histidinol  (cytosol_0)
   Genes: fig|484018.6.peg.2028

11. L-Histidinol:NAD+ oxidoreductase, EC 1.1.1.23
   NAD + L-Histidinol <=> NADH + H+ + L-Histidinal  (cytosol_0)
   Genes: fig|484018.6.peg.2030 or fig|484018.6.peg.2030

12. L-Histidinal:NAD+ oxidoreductase, EC 1.1.1.23
   H2O + NAD + L-Histidinal => NADH + 2 H+ + L-Histidine  (cytosol_0)
   Genes: fig|484018.6.peg.2030 or fig|484018.6.peg.2030

13. 4-imidazolone-5-propanoate amidohydrolase, EC 3.5.2.7
   H2O + H+ + 4-Imidazolone-5-propanoate => N-Formimino-L-glutamate  (cytosol_0)
   Genes: fig|484018.6.peg.2913